panAcinetobacter_junii (opencobra/cobratoolbox), a genome-scale metabolic model of Acinetobacter junii SH205: subsystems with one or two reactions

Polycyclic aromatic hydrocarbon degradation
1. Salicylate hydroxylase (EC 1.14.13.1)
   1-Hydroxy-2-naphthoate + 2 proton + Nicotinamide adenine dinucleotide - reduced + O2 => 1,2-Naphthalenediol + Carbon dioxide + Water + Nicotinamide adenine dinucleotide  (cytosol)
   Genes: 575587.3.peg.1130 or 575587.3.peg.2757
2. salicylate,NADH:oxygen oxidoreductase (1-hydroxylating, decarboxylating)
   proton + Nicotinamide adenine dinucleotide - reduced + O2 + Salicylic acid, o-Hydroxybenzoic acid => Catechol + Carbon dioxide + Water + Nicotinamide adenine dinucleotide  (cytosol)
   Genes: 575587.3.peg.1130 or 575587.3.peg.2757

Aminobenzoate degradation
1. 4-Nitrophenyl phosphate phosphohydrolase
   4-nitrophenyl phosphate(2-) + Water => proton + hydrogenphosphate + 4-Hydroxynitrobenzene, p-Nitrophenol  (cytosol)
   Genes: 575587.3.peg.2273

Tropane, piperidine and pyridine alkaloid biosynthesis
1. 2-Aminoadipate 6-semialdehyde, EC 1.2.1.31, 1.4.1.18
   L-allysine => Water + proton + 1-piperideine-6-carboxylate  (cytosol)

Miscellaneous
1. Alcohol Dehydrogenase (Methanol), EC 1.1.1.244
   methanol + Nicotinamide adenine dinucleotide <=> formaldehyde + proton + Nicotinamide adenine dinucleotide - reduced  (cytosol)
2. Carboxylic Acid Dissociation
   Carbon dioxide + Water <=> proton + Bicarbonate  (cytosol)
   Genes: 575587.3.peg.256

Methane metabolism
1. aldehyde dehydrogenase (formaldehyde, NAD), EC 1.2.1.46
   formaldehyde + Water + Nicotinamide adenine dinucleotide => Formate + 2 proton + Nicotinamide adenine dinucleotide - reduced  (cytosol)

Oxidative phosphorylation
1. Cytochrome Cbb3 oxidase (Ubiquinol)
   4 proton [cytosol] + 0.5 O2 [cytosol] + Ubiquinol-8 [cytosol] => Water [cytosol] + 4 proton [extracellular space] + Ubiquinone-8 [cytosol]
2. Inorganic Diphosphatase, EC 3.6.1.1
   Water + Diphosphate => proton + 2 hydrogenphosphate  (cytosol)
   Genes: 575587.3.peg.2282

Ascorbate and aldarate metabolism
1. 2,5-diketo-D-gluconate reductase
   2,5-diketo-D-gluconate + proton + Nicotinamide adenine dinucleotide phosphate - reduced => 2-Dehydro-L-gulonate + Nicotinamide adenine dinucleotide phosphate  (cytosol)
   Genes: 575587.3.peg.1963

Cholesterol metabolism
1. Dimethylallyltranstransferase, EC 2.5.1.1
   Dimethylallyl diphosphate + Isopentenyl diphosphate => Geranyl diphosphate + Diphosphate  (cytosol)
   Genes: 575587.3.peg.101 or 575587.3.peg.71
2. Geranyltranstransferase, EC 2.5.1.10
   Geranyl diphosphate + Isopentenyl diphosphate => Farnesyl diphosphate + Diphosphate  (cytosol)
   Genes: 575587.3.peg.101 or 575587.3.peg.71

Fructose and mannose metabolism
1. D-Fructose 1-Phosphate D-Glyceraldehyde-3-Phosphate-Lyase, EC 4.1.2.13
   D-Fructose 1-phosphate <=> Dihydroxyacetone phosphate + D-Glyceraldehyde  (cytosol)
   Genes: 575587.3.peg.719
2. Phosphomannomutase, EC 5.4.2.8
   D-Mannose 1-phosphate <=> D-Mannose 6-phosphate  (cytosol)
   Genes: 575587.3.peg.1544 or 575587.3.peg.2888

Nucleotide sugar metabolism
1. Glucose-1-Phosphate Thymidylyltransferase, EC 2.7.7.24
   dTTP + D-Glucose 1-phosphate + proton => dTDP-glucose(2-) + Diphosphate  (cytosol)
   Genes: 575587.3.peg.2874 or 575587.3.peg.723
2. DTDPglucose 4, 6-Dehydratase, EC 4.2.1.46
   dTDP-glucose(2-) => dTDP-4-dehydro-6-deoxy-alpha-D-glucose(2-) + Water  (cytosol)
   Genes: 575587.3.peg.2872

Galactose metabolism
1. UTP-Glucose-1-Phosphate Uridylyltransferase
   D-Glucose 1-phosphate + proton + UTP <=> Diphosphate + UDPglucose  (cytosol)
   Genes: 575587.3.peg.2884
2. UDPglucose 4-Epimerase, EC 5.1.3.2
   UDPglucose <=> UDP-D-galactose(2-)  (cytosol)
   Genes: 575587.3.peg.1635 or 575587.3.peg.2887 or 575587.3.peg.961

tRNA Charging
1. glutamyl-tRNA reductase, EC 1.2.1.70
   L-Glutamyl-tRNA(Glu) + proton + Nicotinamide adenine dinucleotide phosphate - reduced => L-Glutamate 1-semialdehyde + Nicotinamide adenine dinucleotide phosphate + tRNA (Glu)  (cytosol)
   Genes: 575587.3.peg.1583
2. Glutamyl-tRNA synthetase, EC 6.1.1, 6.1.1.17, 6.1.1.24
   ATP + L-glutamate + tRNA (Glu) => AMP + L-Glutamyl-tRNA(Glu) + Diphosphate  (cytosol)
   Genes: 575587.3.peg.2175

Biosynthesis of siderophore group nonribosomal peptides
1. isochorismatase, EC 3.3.2.1
   Water + Isochorismate => 2,3-Dihydro-2,3-dihydroxybenzoate + Pyruvate  (cytosol)
   Genes: 575587.3.peg.1834